AGORA2 Cutibacterium acnes HL072PA2: Purine synthesis
Organism: Cutibacterium acnes HL072PA2
11 reactions and 12 genes.

1. adenylsuccinate lyase, EC 4.3.2.2
   N6-(1,2-Dicarboxyethyl)-AMP <=> AMP + Fumarate  (cytosol)
   Genes: (HMPREF9573_RS07295 or WP_002514433.1) or (HMPREF9573_RS07295 or WP_002514433.1)

2. adenylosuccinate lyase, EC 4.3.2.2
   (S)-2-[5-Amino-1-(5-phospho-D-ribosyl)imidazole-4-carboxamido]succinate <=> 5-Amino-1-(5-Phospho-D-ribosyl)imidazole-4-carboxamide + Fumarate  (cytosol)
   Genes: (HMPREF9573_RS07295 or WP_002514433.1) or (WP_002514433.1 or HMPREF9573_RS07295)

3. Phosphoribosylaminoimidazolecarboxamide Formyltransferase, EC 2.1.2.3
   10-Formyltetrahydrofolate + 5-Amino-1-(5-Phospho-D-ribosyl)imidazole-4-carboxamide <=> 5-Formamido-1-(5-phospho-D-ribosyl)imidazole-4-carboxamide + 5,6,7,8-Tetrahydrofolate  (cytosol)
   Genes: 765075.3.1172_12.peg

4. IMP Cyclohydrolase, EC 2.1.2.3, 3.5.4.10
   H2O + IMP <=> 5-Formamido-1-(5-phospho-D-ribosyl)imidazole-4-carboxamide  (cytosol)
   Genes: 765075.3.1172_12.peg

5. Glutamine Phosphoribosyldiphosphate Amidotransferase, EC 2.4.2.14
   L-glutamine + H2O + 5-Phospho-alpha-D-ribose 1-diphosphate => L-glutamate + Diphosphate + 5-Phospho-beta-D-ribosylamine  (cytosol)
   Genes: 765075.3.1192.peg

6. phosphoribosylglycinamide synthetase, EC 6.3.4.13
   ATP + Glycine + 5-Phospho-beta-D-ribosylamine => ADP + N1-(5-Phospho-D-ribosyl)glycinamide + H+ + phosphate  (cytosol)
   Genes: 765075.3.892.peg

7. phosphoribosylglycinamide formyltransferase, irreversible, EC 2.1.2.2
   10-Formyltetrahydrofolate + N1-(5-Phospho-D-ribosyl)glycinamide => N2-Formyl-N1-(5-phospho-D-ribosyl)glycinamide + H+ + 5,6,7,8-Tetrahydrofolate  (cytosol)
   Genes: 765075.3.1173_3.peg

8. Phosphoribosylformylglycinamidine Synthase, EC 6.3.5.3
   ATP + N2-Formyl-N1-(5-phospho-D-ribosyl)glycinamide + L-glutamine + H2O => ADP + 2-(Formamido)-N1-(5-phospho-D-ribosyl)acetamidine + L-glutamate + H+ + phosphate  (cytosol)
   Genes: 765075.3.1185_5.peg or 765075.3.886_6.peg

9. phosphoribosylaminoimidazole synthase, EC 6.3.3.1
   ATP + 2-(Formamido)-N1-(5-phospho-D-ribosyl)acetamidine => ADP + 5-amino-1-(5-phospho-D-ribosyl)imidazole + 2 H+ + phosphate  (cytosol)
   Genes: 765075.3.1193_8.peg

10. Phosphoribosylaminoimidazole carboxylase, EC 4.1.1.21
   5-amino-1-(5-phospho-D-ribosyl)imidazole + ATP + Bicarbonate => 5-amino-1-(5-phospho-D-ribosyl)imidazole-4-carboxylate + ADP + H+ + phosphate  (cytosol)
   Genes: 765075.3.1122_22.peg or 765075.3.1123_9.peg

11. phosphoribosylaminoimidazolesuccinocarboxamide synthase, EC 6.3.2.6
   5-amino-1-(5-phospho-D-ribosyl)imidazole-4-carboxylate + L-aspartate + ATP => (S)-2-[5-Amino-1-(5-phospho-D-ribosyl)imidazole-4-carboxamido]succinate + ADP + H+ + phosphate  (cytosol)
   Genes: 765075.3.887_10.peg

Genes: HMPREF9573_RS07295, WP_002514433.1, 765075.3.1172_12.peg, 765075.3.1122_22.peg, 765075.3.1123_9.peg, 765075.3.1173_3.peg, 765075.3.1192.peg, 765075.3.892.peg, 765075.3.1193_8.peg, 765075.3.887_10.peg, 765075.3.1185_5.peg, 765075.3.886_6.peg